Reactions with no subsystem in an organism or community that the file does not name
Subsystem of 1496.5989.PATRIC.KEGGprot.bhi (csbl/cdifficile_diet_interactions), a genome-scale metabolic model of an organism or community that the file does not name. It holds 100 reactions and 178 genes.
Gene identifiers with a prefix, such as cdc:CD196_1330, appear to be sequence matches in KEGG and can belong to other species.

- Vitamin K + NADH + H+ <-> Reduced Vitamin K + NAD in the cytosol. NADH:(quinone-acceptor) oxidoreductase (EC 1.6.5.2), encoded by cdc:CD196_1330 or dat:HRM2_16600 or cdf:CD630_08100 or bbp:BBPR_1114 or rpj:N234_36945 or mhi:Mhar_2273 or dwd:DSCW_49790 or dto:TOL2_C35980.
- H2S2O3 + O-Acetyl-L-serine + trdrd <-> Sulfite + L-Cysteine + trdox + Acetate + H+ in the cytosol. O3-Acetyl-L-serine acetate-lyase (adding hydrogen sulfide) (EC 2.5.1.47, 2.5.1.49), encoded by cdf:CD630_18250 or pfla:Pflav_073950 or cdf:CD630_16650 or cdf:CD630_15940.
- Citrate <-> Acetate + Oxaloacetate in the cytosol. Citrate Oxaloacetate-Lyase (Forming Acetate From The Pro-S Carboxymethyl Group Of Citrate) (EC 4.1.3.6), encoded by rhb:NY08_5174.
- 3 H2O + NADP + H2S <-> NADPH + 5 H+ + Sulfite in the cytosol. Hydrogen Sulfide Nadp Oxidoreductase, encoded by cdf:CD630_22310 or cdf:CD630_22320 or tsh:Tsac_1655 or cdf:CD630_22330.
- ATP + L-Tyrosine + L-Cysteine + 1-deoxy-D-xylulose5-phosphate -> 4-Hydroxy-benzylalcohol + H2O + CO2 + PPi + AMP + L-Alanine + 2 H+ + 4-Methyl-5--2-phosphoethyl-thiazole in the cytosol. thiazole phosphate synthesis, no gene assigned.
- N-Acetylmuramoyl-Ala + H2O <-> N-Acetyl-D-muramoate + L-Alanine in the cytosol. N-Acetylmuramoyl-Ala amidohydrolase (EC 3.5.1.28), encoded by cdc:CD196_2625 or cth:Cthe_0605 or phx:KGNDJEFE_00736 or micg:GJV80_20440 or csq:CSCA_5254 or cdf:CD630_01060 or aur:HMPREF9243_1865 or meku:HUW50_01510 or cdf:CD630_27840 or roc:HF520_02550 or carg:RSJ17_10895 or ctyk:CTK_C04630 or coh:EAV92_05330 or aqt:FN924_06715 or bacq:DOE78_23035 or cdrk:B9W14_18950 or cbk:CLL_A3205 or cdf:CD630_07840 or cdf:CD630_18980 or pdc:CDIF630_03024 or eat:EAT1b_2208 or pdc:CDIF630_03047 or cno:NT01CX_2157 or cpo:COPRO5265_1143 or pdc:CDIF630_02416 or ctyk:CTK_C04620 or dsy:DSY2648 or cdf:CD630_35630 or agd:FRZ59_04470 or cbol:CGC65_22710.
- 0.5 L-Leucine + 0.5 L-Alanine + 0.25 L-Arginine + 0.5 L-Asparagine + 0.5 L-Aspartate + 0.05 L-Cysteine + 0.25 L-Glutamine + 0.5 L-Glutamate + 0.5 Glycine + 0.05 L-Histidine + 0.5 L-Isoleucine + 0.5 L-Lysine + 0.25 L-Methionine + 0.5 L-Phenylalanine + 0.25 L-Proline + 0.5 L-Serine + 0.5 L-Threonine + 0.05 L-Tryptophan + 0.25 L-Tyrosine + 0.5 L-Valine + H2O + 20 ATP -> Protein biosynthesis + 20 ADP + 20 Phosphate in the cytosol. Protein biosynthesis, no gene assigned.
- 0.4 Protein biosynthesis + 0.15 RNA transcription + 0.05 DNA replication + 0.05 Lipid + 0.2 Cell Wall polymer + 0.2 Cofactor Pool + 20 H2O + 20 ATP -> Biomass + 20 ADP + 20 Phosphate in the cytosol. Biomass Reaction, no gene assigned.
- 4-Hydroxy-benzylalcohol + NAD <-> p-Hydroxybenzaldehyde + NADH + H+ in the cytosol. 4-hydroxy-benzyl-alcohol dehydrogenase, no gene assigned.
- 5beta-Cholestane-3alpha,7alpha,26-triol + NAD <-> 3alpha,7alpha-Dihydroxy-5beta-cholestan-26-al + NADH + H+ in the cytosol. rxn03282 (EC 1.1.1.1), encoded by pfu:PF0075 or toc:Toce_0214.
- H2O + NAD + 3alpha,7alpha-Dihydroxy-5beta-cholestan-26-al <-> 3alpha,7alpha-Dihydroxy-5beta-cholestanate + NADH + 2 H+ in the cytosol. 3alpha,7alpha-Dihydroxy-5beta-cholestan-26-al:NAD+ oxidoreductase (EC 1.2.1.3), encoded by cdf:CD630_22060.
- Diphthine + ATP + NH3 <-> Diphthamide + ADP + Phosphate + H+ in the cytosol. Diphthine:ammonia ligase (ADP-forming) (EC 6.3.1.14, 6.3.2.22), encoded by pdc:CDIF630_01578.
- 2 GTP <-> 2 PPi + 2 H+ + cdiGMP in the cytosol. Pled (EC 2.7.7.65), encoded by gtl:EP073_00665 or clj:CLJU_c28290 or mev:Metev_1159 or gpa:GPA_18190 or acp:A2cp1_2397 or mpz:Marpi_0688 or orm:HTY61_05640 or nap:C3L23_05350 or mpli:E1742_00420 or mbu:Mbur_2108 or ahs:AHALO_2094 or cpaf:C6V80_04745 or mfz:AOB57_012800 or mgm:Mmc1_2943 or emt:CPZ25_011810 or tjr:TherJR_1765 or hebr:AEBR_0662 or ful:C4N20_05215 or drm:Dred_1554 or aell:AELL_1564 or mmaz:MmTuc01_3093 or rpr:RP237 or taf:THA_710 or ome:OLMES_3581 or pht:BLM14_10260 or brn:D1F64_13535 or wen:wHa_01880 or pdc:CDIF630_00650 or ptn:PTRA_a3180 or mls:MSLAZ_1145 or mpy:Mpsy_3013 or lys:LBYS11_10635 or cthd:CDO33_10005 or mbu:Mbur_1899 or kst:KSMBR1_1896 or pseg:D3H65_14115 or pcar:PC2016_2763 or nap:C3L23_00405 or mzi:HWN40_06070 or ddf:DEFDS_0740 or aar:Acear_0873 or jal:BZG29_19220 or afl:Aflv_1936 or dei:C4375_17490 or sul:SYO3AOP1_1477.
- cdiGMP + H2O <-> 5'-Phosphoguanylyl(3'->5')guanosine + H+ in the cytosol. Phosphodiesterase (Misleading) (EC 3.1.4.52), encoded by esc:Entcl_0775 or ksc:CD178_02739 or lbq:CKQ53_14005 or pzu:PHZ_c0552 or vas:GT360_09370 or cko:CKO_00437.
- 2 NADPH + 2 Obtusifoliol + 3 O2 -> 2 NADP + 2 delta8,14 -Sterol + 2 H2O + 2 Formate + 4 H+ in the cytosol. Sterol Nadph Oxygen Oxidoreductase 14 Methyl Cleaving, encoded by mmob:F6R98_20975.
- 2 Lanosterol + 2 NADPH + 3 O2 -> 2 4,4-Dimethyl-5alpha-cholesta-8,14,24-trien-3beta-ol + 2 H2O + 2 NADP + 2 Formate + 4 H+ in the cytosol. Lanosterol Nadph Oxygen Oxidoreductase 14 Methyl Cleaving, encoded by mmob:F6R98_20975.
- Se-Methylselenocysteine + (5-L-Glutamyl)-peptide <-> 5-L-Glutamyl-Se-methylselenocysteine + Peptide in the cytosol. (5-L-Glutamyl)-Peptide:Se-Methylselenocysteine 5-Glutamyltransferase (EC 2.3.2.2), encoded by cdf:CD630_15340.
- Leukotriene C4 + H2O <-> LTD4 + 2-Aminoglutaric acid in the cytosol. gamma-glutamyltranspeptidase family protein (EC 2.3.2.2), encoded by cdf:CD630_15340.
- 2-Aminoglutaric acid + H+ + L-3-Cyanoalanine -> gamma-Glutamyl-3-aminopropiononitrile + H2O + CO2 in the cytosol. Gamma Glutamyl Beta Aminopropiononitrile Amidohydrolase, encoded by cdf:CD630_15340.
- 2-Hydroxyethyl-ThPP + 2-Oxobutyrate <-> TPP + 2-Aceto-2-hydroxybutanoate in the cytosol. (S)-2-Aceto-2-hydroxybutanoate pyruvate-lyase (carboxylating) (EC 2.2.1.6), encoded by cdf:CD630_15660.
- Pyruvate + 2-Hydroxyethyl-ThPP <-> TPP + ALCTT in the cytosol. 2-Acetolactate pyruvate-lyase (carboxylating) (EC 2.2.1.6), encoded by cdf:CD630_15660.
- H2O + ATP + Selenomethionine <-> Se-Adenosylselenomethionine + Phosphate + PPi + H+ in the cytosol. Atp:L-Selenomethione S-Adenosyltransferase (EC 2.5.1.6), encoded by cdf:CD630_01300.
- cellobiose 6-phoshate + H2O <-> beta-D-Glucose + beta-D-Glucose 6-phosphate in the cytosol. 6-Phospho-Beta-D-Glucosyl-(1->4)-D-Glucose 6-Phosphoglucohydrolase (EC 3.2.1.86), encoded by cdf:CD630_28820 or cdf:CD630_08180 or cdf:CD630_03890 or cdc:CD196_2927 or cdf:CD630_31150 or pdc:CDIF630_03362 or cdf:CD630_30950 or cdf:CD630_31240.
- tRNA uridine + C15812 + ATP <-> tRNA containing s2U + C15811 + PPi + AMP in the cytosol. [enzyme]-S-sulfanylcysteine:tRNA-uridine sulfurtransferase(ATP-hydrolysing) (EC 2.8.1.4), encoded by rxy:Rxyl_1354 or pdc:CDIF630_01434.
- Cobalt-precorrin 6B + 2 S-Adenosyl-L-methionine <-> Cobalt-precorrin 8 + CO2 + 2 S-Adenosyl-homocysteine + H+ in the cytosol. precorrin-6Y C5,15-methyltransferase (decarboxylating) (EC 2.1.1.132), encoded by mfs:MFS40622_0928 or cdc:CD196_3203 or cdf:CD630_34280.
- Monocarboxylic acid amide + H2O <-> Carboxylic acid + NH3 in the cytosol. Monocarboxylic acid amide amidohydrolase (EC 3.5.1.4), encoded by fbt:D770_25305 or vei:Veis_0353 or lagg:B0E33_10030.
- 4 Cytochrome c2+ + O2 + 4 H+ <-> 4 Cytochrome c3+ + 2 H2O in the cytosol. Cytochrome C Oxidase (EC 1.7.2.1, 1.9.3.1), encoded by hhy:Halhy_4875.
- CO2 + H+ + Succinyl-CoA + Reducedferredoxin <-> CoA + 2-Oxoglutarate + Oxidizedferredoxin in the cytosol. 2-oxoglutarate synthase (EC 1.2.7.3), encoded by pfu:PF1771 or pdc:CDIF630_02669 or pdc:CDIF630_02672 or cdf:CD630_01170 or cdf:CD630_01180 or pdc:CDIF630_02671 or cdf:CD630_21970 or pdc:CDIF630_02431 or cdf:CD630_01160 or pdc:CDIF630_02670 or cdf:CD630_21980 or cdf:CD630_21991 or cdf:CD630_01150.
- N-Acetyl-beta-D-glucosamine + ATP <-> 2-acetamido-2-deoxy-1-O-phosphonato-alpha-D-glucopyranose + ADP + H+ in the cytosol. ATP:N-acetyl-D-glucosamine 1-phosphotransferase (EC 2.7.1.162), encoded by rtr:RTCIAT899_CH00165 or mro:MROS_1678.
- Adenylylselenate + ATP <-> 3'-Phosphoadenylylselenate + ADP + H+ in the cytosol. ATP:adenylylsulfate 3'-phosphotransferase (EC 2.7.1.25), encoded by azz:DEW08_13305 or age:AA314_06455 or dvn:HQ394_03370 or siw:GH266_22410 or cace:CACET_c13400.
- Adenosine 3-5-bisphosphate + H2O -> Phosphate + AMP in the cytosol. 3'(2'),5'-BISPHOSPHATE-NUCLEOTIDASE-RXN (EC 3.1.3.7), encoded by txy:Thexy_1257 or kst:KSMBR1_2007 or oho:Oweho_1258 or cdc:CD196_1175 or dal:Dalk_2742.
- H2O + 2 NAD + L-Histidinol <-> 2 NADH + 3 H+ + L-Histidine in the cytosol. Histidinol dehydrogenase (EC 1.1.1.23), encoded by cdf:CD630_15820.
- ATP + D-Fructose <-> ADP + H+ + D-fructose-6-phosphate in the cytosol. Fructokinase (EC 2.7.1.1, 2.7.1.4), encoded by cdf:CD630_18060.
- Citrate <-> Isocitrate in the cytosol. Aconitate Hydratase, Glyoxysome (EC 4.2.1.3), encoded by cdf:CD630_08330.
- (2Z,6Z,10Z,14Z,18Z,22Z,26Z,30Z,34E,38E)-3,7,11,15,19,23,27,31,35,39,43-undecamethyltetratetraconta-2,6,10,14,18,22,26,30,34,38,42-undecaen-1-yl phosphate + UDP-glucose <-> alpha-D-Glucopyranosyl-diphospho-ditrans,octacis-undecaprenol + UMP in the cytosol. UDP-glucose:ditrans,octacis-undecaprenyl-phosphate glucose phosphotransferase (EC 2.7.8.31), encoded by pbor:BSF38_00473.
- Purine + Ribose 1-phosphate -> Nebularine + Phosphate in the cytosol. Purine-Nucleoside:Phosphate Ribosyltransferase (EC 2.4.2.1), encoded by ols:Olsu_1422 or cdc:CD196_1084.
- Dihydrolipoamide + NAD <-> NADH + H+ + Lipoamide in the cytosol. Dihydrolipoamide Dehydrogenase (EC 1.8.1.4), encoded by cdf:CD630_00390 or cdf:CD630_07230.
- Lipoamide + Pyruvate + H+ -> S-Acetyldihydrolipoamide + CO2 in the cytosol. PYRUVATEDECARB-RXN (EC 1.2.4.1), encoded by lgo:JCM16774_1759 or lhf:JCM16775_0837.
- H+ + 3-Methyl-2-oxobutanoate + Lipoamide -> S-(2-Methylpropionyl)-dihydrolipoamide + CO2 in the cytosol. 3-Methyl-2-Oxobutanoate:Lipoamide Oxidoreductase(Decarboxylating And Acceptor-2-Methylpropanoylating) (EC 1.2.4.4), encoded by vbs:EGM51_15505.
- 2-Oxo-3-methylvalerate + H+ + Lipoamide <-> S-(2-Methylbutanoyl)-dihydrolipoamide + CO2 in the cytosol. 2-oxoisovalerate dehydrogenase, putative / 3-methyl-2-oxobutanoate dehydrogenase, putative / branched-chain alpha-keto acid dehydrogenase E1 alpha subunit, putative (EC 1.2.4.4), encoded by vbs:EGM51_15505.
- Base Q + tRNA guanine <-> tRNA queuine + Guanine in the cytosol. tRNA-guanine:queuine tRNA-ribosyltransferase (EC 2.4.2.29), encoded by psf:PSE_3210 or cdf:CD630_28020.
- tRNA with a 3' cytidine + CTP <-> tRNA with a 3' CC + PPi + H+ in the cytosol. CTP:tRNA cytidylyltransferase (EC 2.7.7.72), encoded by taci:TDSAC_1224 or carg:RSJ17_11065 or cdf:CD630_24660.
- tRNA with a 3' CC + ATP <-> tRNA with a 3' CCA end + PPi + H+ in the cytosol. ATP:tRNA adenylyltransferase (EC 2.7.7.72), encoded by taci:TDSAC_1224 or carg:RSJ17_11065 or cdf:CD630_24660.
- H+ + 5 PRPP + 3 Quinolinate -> 6 PPi + 13 CO + 3 Nicotinate ribonucleotide in the cytosol. Nicotinate Nucleotide Pyrophosphate Phosphoribosyltransferase Carboxylating, encoded by pdc:CDIF630_02610.
- Corrinoid + Acetyl-CoA + 2 H+ <-> Methylcorrinoid + CoA + CO in the cytosol. acetyl-CoA:corrinoid protein O-acetyltransferase (EC 2.3.1.169), encoded by cdf:CD630_07280.
- 2-Propyn-1-al + H2O + NAD <-> Propynoate + NADH + 2 H+ in the cytosol. 2-Propyn-1-al:NAD+ oxidoreductase (EC 1.2.1.3), encoded by cdf:CD630_22060.
- dTDPglucose <-> dTDP-galactose in the cytosol. dTDPglucose 4-epimerase (EC 5.1.3.2), encoded by cdc:CD196_2555.
- Cyanoglycoside + H2O <-> Cyanohydrin + D-Glucose in the cytosol. Cyanoglycoside glucohydrolase (EC 3.2.1.21), encoded by now:GBF35_11770 or noa:BKM31_32915.
- Galactose + D-Glucose -> LACT + H2O in the cytosol. B-Galactosidase (EC 3.2.1.108, 3.2.1.23), encoded by mbas:ALGA_0699.
- H2O + NAD + UDP-glucose -> UDPglucuronate + NADH + 4 H+ in the cytosol. Udp Glucose Nad 6 Oxidoreductase, encoded by cdf:CD630_27710.
- [Protein]-L-serine + UDP-N-acetylglucosamine <-> [Protein]-3-O-(N-acetyl-D-glucosaminyl)-L-serine + UDP in the cytosol. UDP-N-acetyl-D-glucosamine:protein-O-beta-N-acetyl-D-glucosaminyl transferase (EC 2.4.1.255), encoded by aba:Acid345_4728.
- Se-Adenosylselenohomocysteine + H2O <-> Selenohomocysteine + Adenosine in the cytosol. Se-Adenosylselenohomocysteine hydrolase (EC 3.3.1.1), encoded by prg:RB151_009590.
- NAD + 4-(Phosphonooxy)-threonine -> NADH + CO2 + 3-Amino-2-oxopropyl phosphate in the cytosol. 4-(phosphonooxy)threonine:NAD oxidoreductase (EC 1.1.1.262), encoded by rhj:HZY79_12550.
- Methanol + H2O2 -> Formaldehyde + 2 H2O in the cytosol. Methanol Hydrogen Peroxide Oxidoreductase (EC 1.11.1.21, 1.11.1.6, 1.11.1.7), encoded by rsa:RSal33209_0845.
- 1,2-Diacyl-sn-glycerol dihexadecanoyl + UDP-glucose <-> Monoglucosyl-1,2 dipalmitoylglycerol + UDP in the cytosol. palmitoyl-UDP-glucosyltransferase (monoglucosyl), no gene assigned.
- 0.005 Phosphatidylglycerophosphate ditetradecanoyl + 0.005 Phosphatidylglycerophosphate dihexadecanoyl + 0.005 Phosphatidylglycerol dioctadecanoyl + 0.005 Diglucosyl-1,2 dipalmitoylglycerol + 0.005 Diglucosyl-1,2 dimyristoylglycerol + 0.005 Monoglucosyl-1,2 dimyristoylglycerol + 0.005 Monoglucosyl-1,2 dipalmitoylglycerol -> Lipid in the cytosol. Lipid composition, no gene assigned.
- UDP-glucose + Monoglucosyl-1,2 dipalmitoylglycerol <-> UDP + Diglucosyl-1,2 dipalmitoylglycerol in the cytosol. palmitoyl-UDP-glucosyltransferase (diglucosyl), no gene assigned.
- Fenchyl alcohol + NADP <-> Geranial + NADPH + H+ in the cytosol. alcohol dehydrogenase [NAD(P)+] (EC 1.1.1.71), no gene assigned.
- H2O + NAD + 2 H+ + Geranial <-> Decanoate + NADH in the cytosol. Aldehyde Dehydrogenase [Nad(P)+] (EC 1.2.1.5), no gene assigned.
- ATP + Deoxycytidine -> H+ + dCMP + dGDP in the cytosol. Deoxycytidine kinase (EC 2.7.1.74), no gene assigned.
- H2O [extracellular] + 2 K+ [extracellular] + ATP [cytosol] + 3 Na+ [extracellular] <-> ADP [cytosol] + Phosphate [cytosol] + H+ [cytosol] + 2 K+ [cytosol] + 3 Na+ [cytosol]. Sodium Pump (EC 3.6.3.9, 7.2.2.l), no gene assigned.
- H2O + AIR -> 2 Formate + 4 H+ + 4-Amino-5-phosphomethyl-2-methylpyrimidine in the cytosol. 4-amino-2-methyl-5-phosphomethylpyrimidine synthetase, no gene assigned.
- Undecaprenyl-diphospho-N-acetylmuramoyl-(N-acetylglucosamine)-L-alanyl-gamma-D-glutamyl-L-lysyl-D-alanyl-D-alanine + Undecaprenyl-diphospho-N-acetylmuramoyl--N-acetylglucosamine-L-ala-D-glu-meso-2-6-diaminopimeloyl-D-ala-D-ala + 4 ATP + H2O -> generic peptidoglycan (mass) + Bactoprenyl diphosphate + 0.5 D-Alanine + 4 ADP + 4 Phosphate in the cytosol. Peptidoglycan synthesis, no gene assigned.
- 0.05 Teichoic acid + 1.5 generic peptidoglycan (mass) -> Cell Wall polymer in the cytosol. Gram positive cell wall biosynthesis, no gene assigned.
- 1,2-Diacyl-sn-glycerol ditetradecanoyl + ATP <-> 1,2-ditetradecanoyl-sn-glycerol 3-phosphate + ADP in the cytosol. diacylglycerol kinase (n-C14:0) (EC 2.7.1.107), no gene assigned.
- H2O + 1,2-ditetradecanoyl-sn-glycerol 3-phosphate <-> H+ + Myristic acid + 2-tetradecanoyl-sn-glycerol 3-phosphate in the cytosol. Phospholipase A1 (phosphatidate, n-C14:0) (periplasm) (EC 3.1.1.32), no gene assigned.
- 2-tetradecanoyl-sn-glycerol 3-phosphate + H2O <-> 2 H+ + Glycerol-3-phosphate + Myristic acid in the cytosol. Lysophospholipase L2 (2-acylglycerophosphotidate, n-C14:0) (EC 3.1.1.5), no gene assigned.
- 2-hexadecanoyl-sn-glycerol 3-phosphate + H2O <-> 2 H+ + Glycerol-3-phosphate + Palmitate in the cytosol. Lysophospholipase L2 (2-acylglycerophosphotidate, n-C16:0) (EC 3.1.1.5), no gene assigned.
- CDP-1,2-ditetradecanoylglycerol + Glycerol-3-phosphate <-> CMP + Phosphatidylglycerophosphate ditetradecanoyl in the cytosol. Phosphatidylglycerol synthase (n-C14:0) (EC 2.7.8.5), no gene assigned.
- CDP-1,2-dihexadecanoylglycerol + Glycerol-3-phosphate <-> CMP + Phosphatidylglycerophosphate dihexadecanoyl in the cytosol. Phosphatidylglycerol synthase (n-C16:0) (EC 2.7.8.5), no gene assigned.
- H2O + 2-octadecanoyl-sn-glycerol 3-phosphate <-> 2 H+ + Glycerol-3-phosphate + ocdca in the cytosol. Lysophospholipase L2 (2-acylglycerophosphotidate, n-C18:0) (EC 3.1.1.5), no gene assigned.
- 1,2-dioctadecanoyl-sn-glycerol 3-phosphate + H2O <-> 2-octadecanoyl-sn-glycerol 3-phosphate + H+ + ocdca in the cytosol. Phospholipase A1 (phosphatidate, n-C18:0) (periplasm) (EC 3.1.1.32), no gene assigned.
- H2O + 1,2-dihexadecanoyl-sn-glycerol 3-phosphate <-> H+ + Palmitate + 2-hexadecanoyl-sn-glycerol 3-phosphate in the cytosol. Phospholipase A1 (phosphatidate, n-C16:0) (periplasm) (EC 3.1.1.32), no gene assigned.
- CDP-1,2-ditetradecanoylglycerol + H2O <-> CMP + H+ + 1,2-ditetradecanoyl-sn-glycerol 3-phosphate in the cytosol. CDP-Diacylglycerol pyrophostatase (n-C14:0) (EC 3.6.1.26), no gene assigned.
- 3 Fumarate + ProtoporphyrinogenIX <-> 3 Succinate + Protoporphyrin in the cytosol. protoporphyrinogen oxidase (anaerobic) (EC 1.3.3.4), no gene assigned.
- 3 O2 + 6 H+ + ProtoporphyrinogenIX <-> 6 H2O + Protoporphyrin in the cytosol. Protoporphyrinogen oxidase (EC 1.3.3.4), no gene assigned.
- ATP + 1,2-Diacyl-sn-glycerol dihexadecanoyl <-> 1,2-dihexadecanoyl-sn-glycerol 3-phosphate + ADP in the cytosol. diacylglycerol kinase (n-C16:0) (EC 2.7.1.107), no gene assigned.
- CDP-1,2-dihexadecanoylglycerol + H2O <-> CMP + H+ + 1,2-dihexadecanoyl-sn-glycerol 3-phosphate in the cytosol. CDP-Diacylglycerol pyrophostatase (n-C16:0) (EC 3.6.1.26), no gene assigned.
- NADH-P-OR-NOP + O2 + 2 H+ + ABEE <-> p-Aminophenol + NAD(P)+ + H2O + CO2 in the cytosol. 4-Aminobenzoate Hydroxylase (EC 1.14.13.27), no gene assigned.
- O2 + 2 H+ + 4-Hydroxybenzoate + NADH-P-OR-NOP <-> H2O + CO2 + Quinol + NAD(P)+ in the cytosol. 4-Hydroxybenzoate,Nad(P)H:Oxygen Oxidoreductase (1-Hydroxylating, Decarboxylating) (EC 1.14.13.64), no gene assigned.
- dATP + 0.5 dCTP + TTP + 0.5 dGTP + 4 ATP + H2O -> DNA replication + 4 ADP + 4 Phosphate + PPi in the cytosol. DNA replication, no gene assigned.
- N-Acetyl-beta-D-mannosaminyl-1,4-N-acetyl-D- glucosaminyldiphosphoundecaprenol + CDPglycerol -> CMP + Teichoic acid in the cytosol. Teichoic acid biosynthesis, no gene assigned.
- UDP-glucose + 1,2-Diacyl-sn-glycerol ditetradecanoyl <-> UDP + Monoglucosyl-1,2 dimyristoylglycerol in the cytosol. myristoyl-UDP-glucosyltransferase (monoglucosyl), no gene assigned.
- UDP-glucose + Monoglucosyl-1,2 dimyristoylglycerol <-> UDP + Diglucosyl-1,2 dimyristoylglycerol in the cytosol. myristoyl-UDP-glucosyltransferase (diglucosyl), no gene assigned.
- 0.5 CTP + 0.5 UTP + 2 ATP + 0.5 GTP + H2O -> RNA transcription + 2 ADP + 2 Phosphate + PPi in the cytosol. RNA transcription, no gene assigned.
- O2 + 2 Nitrite -> 2 H+ + 2 Nitrate in the cytosol. nitrite oxidase, no gene assigned.
- Holo-[carboxylase] + ATP + H2CO3 <-> Carboxybiotin-carboxyl-carrier protein + ADP + Phosphate + H+ in the cytosol. biotin carboxylase (EC 6.3.4.14), encoded by cdf:CD630_19380.
- Acetyl-CoA + Carboxybiotin-carboxyl-carrier protein <-> Malonyl-CoA + Holo-[carboxylase] in the cytosol. Acetyl-Coa Carboxylase (Biotin-Dependent) (EC 6.4.1.2), encoded by cdf:CD630_19360 or cdf:CD630_19370.
- 15 NADPH + Acetyl-CoA + 22 H+ + 8 Malonyl-CoA <-> octadecenoate + 7 H2O + 15 NADP + 9 CoA + 8 CO2 in the cytosol. b-ketoacyl synthetase (n-C18:1), no gene assigned.
- 8 H2O + ATP + 8 NAD + 9 CoA + 7 FAD + octadecenoate <-> 8 NADH + PPi + AMP + 9 Acetyl-CoA + 9 H+ + 7 FADH2 in the cytosol. Fatty acid oxidation (octadecenoate), no gene assigned.
- 0.005 Mn2+ + 0.005 K+ + 0.005 BIOT + 0.005 PAN + 0.005 Pyridoxol + 0.005 Folate + 0.005 Nicotinamide + 0.005 ABEE + 0.005 Riboflavin + 0.005 Thiamin + 0.005 Co2+ + 0.005 Mg + 0.005 Na+ + 0.005 Ca2+ + 0.005 Fe2+ + 0.005 Cl- + 0.005 Acetyl-CoA + 0.0005 CoA + 0.0005 FAD + 0.005 NAD + 0.005 NADH + 0.005 NADP + 0.005 NADPH + 0.005 ATP + 0.005 ADP + 0.5 Phosphate + 0.005 PPi + 0.005 GTP + 0.005 GDP -> Cofactor Pool in the cytosol. Cofactor Pool, no gene assigned.
- 12 NADPH + Acetyl-CoA + 17 H+ + 6 Malonyl-CoA -> Myristic acid + 5 H2O + 12 NADP + 7 CoA + 6 CO2 in the cytosol. b-ketoacyl synthetase (n-C14:0), no gene assigned.
- 1,2-Dihydroxy-1,2-dihydrophenylacetyl-CoA + 2 H2O + CoA <-> Acetyl-CoA + H+ + (3S)-3-Hydroxyadipyl-CoA + H2 in the cytosol. 1,2-Dihydroxy-1,2-dihydrophenylacetyl-CoA Hydratase/Isomerase/Ketothiolase complex, no gene assigned.
- 16 NADPH + Acetyl-CoA + 23 H+ + 8 Malonyl-CoA -> 7 H2O + 16 NADP + 9 CoA + 8 CO2 + ocdca in the cytosol. B-Ketoacyl Synthetase (Octadecanoate), no gene assigned.
- 14 NADPH + Acetyl-CoA + 20 H+ + 7 Malonyl-CoA -> 6 H2O + 14 NADP + 8 CoA + 7 CO2 + Palmitate in the cytosol. B-Ketoacyl Synthetase (Palmitate, N-C16:0), no gene assigned.
- 6 NADPH + Acetyl-CoA + 8 H+ + 3 Malonyl-CoA -> octanoate + 2 H2O + 6 NADP + 4 CoA + 3 CO2 in the cytosol. fatty acid synthase (n-C8:0), lumped reaction, no gene assigned.
- 2 NADPH + 3 H+ + Malonyl-CoA + octanoate -> H2O + 2 NADP + CoA + CO2 + Decanoate in the cytosol. fatty acid synthase (n-C10:0), no gene assigned.
- O2 + Phenylacetyl-CoA + H2 <-> 1,2-Dihydroxy-1,2-dihydrophenylacetyl-CoA in the cytosol. Phenylacetyl-CoA oxygenase/reductase, no gene assigned.
- cardiolipin tetraoctadecanoyl + H2O <-> 1,2-dioctadecanoyl-sn-glycerol 3-phosphate + Phosphatidylglycerol dioctadecanoyl in the cytosol. cardiolipin hydrolase (periplasm, n-C18:0), no gene assigned.
- 2 Phosphatidylglycerol dioctadecanoyl <-> Glycerol + cardiolipin tetraoctadecanoyl in the cytosol. cardiolipin synthase (periplasmic, n-C18:0), no gene assigned.

Genes: cdc:CD196_1330, dat:HRM2_16600, cdf:CD630_08100, bbp:BBPR_1114, rpj:N234_36945, mhi:Mhar_2273, dwd:DSCW_49790, dto:TOL2_C35980, cdf:CD630_18250, pfla:Pflav_073950, cdf:CD630_16650, cdf:CD630_15940, esc:Entcl_0775, ksc:CD178_02739, lbq:CKQ53_14005, pzu:PHZ_c0552, vas:GT360_09370, cko:CKO_00437, lgo:JCM16774_1759, lhf:JCM16775_0837, cdc:CD196_2625, cth:Cthe_0605, phx:KGNDJEFE_00736, micg:GJV80_20440, csq:CSCA_5254, cdf:CD630_01060, aur:HMPREF9243_1865, meku:HUW50_01510, cdf:CD630_27840, roc:HF520_02550, carg:RSJ17_10895, ctyk:CTK_C04630, coh:EAV92_05330, aqt:FN924_06715, bacq:DOE78_23035, cdrk:B9W14_18950, cbk:CLL_A3205, cdf:CD630_07840, cdf:CD630_18980, pdc:CDIF630_03024, eat:EAT1b_2208, pdc:CDIF630_03047, cno:NT01CX_2157, cpo:COPRO5265_1143, pdc:CDIF630_02416, ctyk:CTK_C04620, dsy:DSY2648, cdf:CD630_35630, agd:FRZ59_04470, cbol:CGC65_22710, pfu:PF0075, toc:Toce_0214, pdc:CDIF630_01578, gtl:EP073_00665, clj:CLJU_c28290, mev:Metev_1159, gpa:GPA_18190, acp:A2cp1_2397, mpz:Marpi_0688, orm:HTY61_05640, nap:C3L23_05350, mpli:E1742_00420, mbu:Mbur_2108, ahs:AHALO_2094, cpaf:C6V80_04745, mfz:AOB57_012800, mgm:Mmc1_2943, emt:CPZ25_011810, tjr:TherJR_1765, hebr:AEBR_0662, ful:C4N20_05215, drm:Dred_1554, aell:AELL_1564, mmaz:MmTuc01_3093, rpr:RP237, taf:THA_710, ome:OLMES_3581, pht:BLM14_10260, brn:D1F64_13535, wen:wHa_01880, pdc:CDIF630_00650, ptn:PTRA_a3180, mls:MSLAZ_1145, mpy:Mpsy_3013, lys:LBYS11_10635, cthd:CDO33_10005, mbu:Mbur_1899, kst:KSMBR1_1896, pseg:D3H65_14115, pcar:PC2016_2763, nap:C3L23_00405, mzi:HWN40_06070, ddf:DEFDS_0740, aar:Acear_0873, jal:BZG29_19220, afl:Aflv_1936, dei:C4375_17490, sul:SYO3AOP1_1477, mmob:F6R98_20975, cdf:CD630_19380, cdf:CD630_15340, cdf:CD630_19360, cdf:CD630_19370, cdf:CD630_15660, cdf:CD630_01300, cdf:CD630_28820, cdf:CD630_08180, cdf:CD630_03890, cdc:CD196_2927, cdf:CD630_31150, pdc:CDIF630_03362, cdf:CD630_30950, cdf:CD630_31240, rxy:Rxyl_1354, pdc:CDIF630_01434, mfs:MFS40622_0928, cdc:CD196_3203, cdf:CD630_34280, fbt:D770_25305, vei:Veis_0353, lagg:B0E33_10030, hhy:Halhy_4875, pfu:PF1771, pdc:CDIF630_02669, pdc:CDIF630_02672, cdf:CD630_01170, cdf:CD630_01180, pdc:CDIF630_02671, cdf:CD630_21970, pdc:CDIF630_02431, cdf:CD630_01160, pdc:CDIF630_02670, cdf:CD630_21980, cdf:CD630_21991, cdf:CD630_01150, rtr:RTCIAT899_CH00165, mro:MROS_1678, azz:DEW08_13305, age:AA314_06455, dvn:HQ394_03370, siw:GH266_22410, cace:CACET_c13400, txy:Thexy_1257, kst:KSMBR1_2007, oho:Oweho_1258, cdc:CD196_1175, dal:Dalk_2742, cdf:CD630_15820, cdf:CD630_22310, cdf:CD630_22320, tsh:Tsac_1655, cdf:CD630_22330, cdf:CD630_18060, cdf:CD630_08330, pbor:BSF38_00473, ols:Olsu_1422, cdc:CD196_1084, cdf:CD630_00390, cdf:CD630_07230, cdf:CD630_07280, psf:PSE_3210, cdf:CD630_28020, taci:TDSAC_1224, carg:RSJ17_11065, cdf:CD630_24660, pdc:CDIF630_02610, cdf:CD630_22060, rhb:NY08_5174, cdc:CD196_2555, now:GBF35_11770, noa:BKM31_32915, mbas:ALGA_0699, cdf:CD630_27710, aba:Acid345_4728, prg:RB151_009590, rhj:HZY79_12550, vbs:EGM51_15505, rsa:RSal33209_0845